Terpenoid backbone biosynthesis - Salmonella enterica subsp. enterica serovar Typhimurium T000240
KEGG pathway sem00900
Organism: Salmonella enterica subsp. enterica serovar Typhimurium T000240 (Prokaryotes > Bacteria > Enterobacteria > Salmonella)
Projected from a reference pathway through KEGG orthologs, so not all of it need apply to this organism.
Class: Metabolism > Metabolism of terpenoids and polyketides

Terpenoids, also known as isoprenoids, are a large class of natural products consisting of isoprene (C5) units. There are two biosynthetic pathways, the mevalonate pathway and the non-mevalonate pathway or the MEP/DOXP pathway, for the terpenoid building blocks: isopentenyl diphosphate (IPP) and dimethylallyl diphosphate (DMAPP). The action of prenyltransferases then generates higher-order building blocks: geranyl diphosphate (GPP), farsenyl diphosphate (FPP), and geranylgeranyl diphosphate (GGPP), which are the precursors of monoterpenoids (C10), sesquiterpenoids (C15), and diterpenoids (C20), respectively. Condensation of these building blocks gives rise to the precursors of sterols (C30) and carotenoids (C40). The MEP/DOXP pathway is absent in higher animals and fungi, but in green plants the MEP/DOXP and mevalonate pathways co-exist in separate cellular compartments. The MEP/DOXP pathway, operating in the plastids, is responsible for the formation of essential oil monoterpenes and linalyl acetate, some sesquiterpenes, diterpenes, and carotenoids and phytol. The mevalonate pathway, operating in the cytosol, gives rise to triterpenes, sterols, and most sesquiterpenes.

C5 isoprenoid biosynthesis, non-mevalonate pathway (module M00096, complete in this genome):
1. D-Glyceraldehyde 3-phosphate + Pyruvate <=> 1-Deoxy-D-xylulose 5-phosphate. Pyruvate + D-Glyceraldehyde 3-phosphate <=> 1-Deoxy-D-xylulose 5-phosphate + CO2 (R05636, EC 2.2.1.7). Catalysed by 1-deoxy-D-xylulose-5-phosphate synthase: STMDT12_C04860.
2. 1-Deoxy-D-xylulose 5-phosphate => 2-C-Methyl-D-erythritol 4-phosphate. 2-C-Methyl-D-erythritol 4-phosphate + NADP+ <=> 1-Deoxy-D-xylulose 5-phosphate + NADPH + H+ (R05688, EC 1.1.1.267). Catalysed by 1-deoxy-D-xylulose-5-phosphate reductoisomerase: STMDT12_C02210.
3. 2-C-Methyl-D-erythritol 4-phosphate => 4-(Cytidine 5'-diphospho)-2-C-methyl-D-erythritol. 2-C-Methyl-D-erythritol 4-phosphate + CTP <=> 4-(Cytidine 5'-diphospho)-2-C-methyl-D-erythritol + Diphosphate (R05633, EC 2.7.7.60). Catalysed by 2-C-methyl-D-erythritol 4-phosphate cytidylyltransferase: ispD (STMDT12_C29790).
4. 4-(Cytidine 5'-diphospho)-2-C-methyl-D-erythritol => 2-Phospho-4-(cytidine 5'-diphospho)-2-C-methyl-D-erythritol. 4-(Cytidine 5'-diphospho)-2-C-methyl-D-erythritol + ATP <=> 2-Phospho-4-(cytidine 5'-diphospho)-2-C-methyl-D-erythritol + ADP (R05634, EC 2.7.1.148). Catalysed by 4-diphosphocytidyl-2-C-methyl-D-erythritol kinase: ipk (STMDT12_C18000).
5. 2-Phospho-4-(cytidine 5'-diphospho)-2-C-methyl-D-erythritol => 2-C-Methyl-D-erythritol 2,4-cyclodiphosphate. 2-Phospho-4-(cytidine 5'-diphospho)-2-C-methyl-D-erythritol <=> 2-C-Methyl-D-erythritol 2,4-cyclodiphosphate + CMP (R05637, EC 4.6.1.12). Catalysed by 2-C-methyl-D-erythritol 2,4-cyclodiphosphate synthase: ispF (STMDT12_C29780).
6. 2-C-Methyl-D-erythritol 2,4-cyclodiphosphate => 1-Hydroxy-2-methyl-2-butenyl 4-diphosphate. 2-C-Methyl-D-erythritol 2,4-cyclodiphosphate + 2 Reduced ferredoxin <=> 1-Hydroxy-2-methyl-2-butenyl 4-diphosphate + H2O + 2 Oxidized ferredoxin (R08689, EC 1.17.7.1). Catalysed by (E)-4-hydroxy-3-methylbut-2-enyl-diphosphate synthase: ispG (STMDT12_C25410). Alternatively: 1-Hydroxy-2-methyl-2-butenyl 4-diphosphate + H2O + Oxidized flavodoxin <=> 2-C-Methyl-D-erythritol 2,4-cyclodiphosphate + Reduced flavodoxin (R10859, EC 1.17.7.3). Catalysed by (E)-4-hydroxy-3-methylbut-2-enyl-diphosphate synthase: ispG.
7. 1-Hydroxy-2-methyl-2-butenyl 4-diphosphate => Isopentenyl diphosphate. 1-Hydroxy-2-methyl-2-butenyl 4-diphosphate + 2 Reduced ferredoxin + 2 H+ <=> Isopentenyl diphosphate + 2 Oxidized ferredoxin + H2O (R05884, EC 1.17.7.4). Catalysed by 4-hydroxy-3-methylbut-2-en-1-yl diphosphate reductase: ispH (STMDT12_C00500).
8. Isopentenyl diphosphate <=> Dimethylallyl diphosphate (R01123, EC 5.3.3.2). Catalysed by isopentenyl-diphosphate Delta-isomerase: STMDT12_C30910.

C10-C20 isoprenoid biosynthesis, bacteria (module M00364, complete in this genome):
1. Dimethylallyl diphosphate + Isopentenyl diphosphate => Geranyl diphosphate. Dimethylallyl diphosphate + Isopentenyl diphosphate <=> Diphosphate + Geranyl diphosphate (R01658, EC 2.5.1.1). Catalysed by farnesyl diphosphate synthase: STMDT12_C04870.
2. Geranyl diphosphate + Isopentenyl diphosphate => trans,trans-Farnesyl diphosphate. Geranyl diphosphate + Isopentenyl diphosphate <=> Diphosphate + trans,trans-Farnesyl diphosphate (R02003, EC 2.5.1.10). Catalysed by farnesyl diphosphate synthase: STMDT12_C04870.
3. trans,trans-Farnesyl diphosphate + Isopentenyl diphosphate => Geranylgeranyl diphosphate. Reaction R02061. No gene is listed for this step.

Further reactions:
- Acetyl-CoA <=> Acetoacetyl-CoA. 2 Acetyl-CoA <=> CoA + Acetoacetyl-CoA (R00238, EC 2.3.1.9). Catalysed by acetyl-CoA C-acetyltransferase: STMDT12_C30690.
- trans-Anhydromevalonate 5-phosphate => Isopentenyl phosphate. trans-Anhydromevalonate 5-phosphate <=> Isopentenyl phosphate + CO2 (R12895, EC 4.1.1.126). Catalysed by flavin prenyltransferase: STMDT12_C23780, STMDT12_C29700.
- 1-Hydroxy-2-methyl-2-butenyl 4-diphosphate => Dimethylallyl diphosphate. Dimethylallyl diphosphate + 2 Oxidized ferredoxin + H2O <=> 1-Hydroxy-2-methyl-2-butenyl 4-diphosphate + 2 Reduced ferredoxin + 2 H+ (R08210, EC 1.17.7.4). Catalysed by 4-hydroxy-3-methylbut-2-en-1-yl diphosphate reductase: ispH.
- trans,trans-Farnesyl diphosphate => di-trans,poly-cis-Undecaprenyl diphosphate. trans,trans-Farnesyl diphosphate + 8 Isopentenyl diphosphate <=> di-trans,poly-cis-Undecaprenyl diphosphate + 8 Diphosphate (R06447, EC 2.5.1.31). Catalysed by undecaprenyl diphosphate synthase: STMDT12_C02220.
- trans,trans-Farnesyl diphosphate => all-trans-Octaprenyl diphosphate. trans,trans-Farnesyl diphosphate + 5 Isopentenyl diphosphate <=> all-trans-Octaprenyl diphosphate + 5 Diphosphate (R09248, EC 2.5.1.90). Catalysed by octaprenyl-diphosphate synthase: STMDT12_C33630.

Modules complete in this genome:
- C10-C20 isoprenoid biosynthesis, bacteria (M00364)
- C5 isoprenoid biosynthesis, non-mevalonate pathway (M00096)
